2-Oxocarboxylic acid metabolism - Syntrophotalea acetylenivorans
KEGG pathway pef01210
Organism: Syntrophotalea acetylenivorans (Prokaryotes > Bacteria > Thermodesulfobacteriota > Syntrophotalea)
Genes are placed on KEGG's reference pathway by orthology. The organism may not use every step.
Class: Pathway map

2-Oxocarboxylic acids, also called 2-oxo acids and alpha-keto acids, are the most elementary set of metabolites that includes pyruvate (2-oxopropanoate), 2-oxobutanoate, oxaloacetate (2-oxosuccinate) and 2-oxoglutarate. This diagram illustrates the architecture of chain extension and modification reaction modules for 2-oxocarboxylic acids. The chain extension module RM001 is a tricarboxylic pathway where acetyl-CoA derived carbon is used to extend the chain length by one. The chain modification modules RM002 (including RM032) and RM033, together with a reductive amination step (RC00006 or RC00036), generate basic and branched-chain amino acids, respectively. The modification module RM030 is used in the biosynthesis of glucosinolates, a class of plant secondary metabolites, for conversion to oxime followed by addition of thio-glucose moiety. Furthermore, the chain extension from 2-oxoadipate to 2-oxosuberate is followed by coenzyme B biosynthesis in methonogenic archaea.

Valine/isoleucine biosynthesis, pyruvate => valine / 2-oxobutanoate => isoleucine (module M00019, complete in this genome)
(1) Pyruvate => (S)-2-Acetolactate. (S)-2-Acetolactate + CO2 <=> 2 Pyruvate (R00226, EC 2.2.1.6). Catalysed by acetolactate synthase I/II/III large subunit: A7E78_04915; acetolactate synthase I/III small subunit: A7E78_04910.
(2) (S)-2-Acetolactate <=> 3-Hydroxy-3-methyl-2-oxobutanoic acid (R05071, EC 1.1.1.86). Catalysed by ketol-acid reductoisomerase: A7E78_13360.
(3) 3-Hydroxy-3-methyl-2-oxobutanoic acid => (R)-2,3-Dihydroxy-3-methylbutanoate. (R)-2,3-Dihydroxy-3-methylbutanoate + NADP+ <=> 3-Hydroxy-3-methyl-2-oxobutanoic acid + NADPH + H+ (R04440, EC 1.1.1.86). Catalysed by ketol-acid reductoisomerase: A7E78_13360.
- Alternative to steps 2-3: (S)-2-Acetolactate => (R)-2,3-Dihydroxy-3-methylbutanoate. (R)-2,3-Dihydroxy-3-methylbutanoate + NADP+ <=> (S)-2-Acetolactate + NADPH + H+ (R04439, EC 1.1.1.86). Catalysed by ketol-acid reductoisomerase: A7E78_13360.
(4) (R)-2,3-Dihydroxy-3-methylbutanoate => 3-Methyl-2-oxobutanoic acid. (R)-2,3-Dihydroxy-3-methylbutanoate <=> 3-Methyl-2-oxobutanoic acid + H2O (R04441, EC 4.2.1.9). Catalysed by dihydroxy-acid dehydratase: A7E78_04920.
(5) 3-Methyl-2-oxobutanoic acid <=> L-Valine. L-Valine + 2-Oxoglutarate <=> 3-Methyl-2-oxobutanoic acid + L-Glutamate (R01214, EC 2.6.1.42). Catalysed by branched-chain amino acid aminotransferase: A7E78_06440, A7E78_08090.
(6) New starting compound: 2-Oxobutanoate => (S)-2-Aceto-2-hydroxybutanoate. Pyruvate + 2-Oxobutanoate <=> (S)-2-Aceto-2-hydroxybutanoate + CO2 (R08648, EC 2.2.1.6). Catalysed by acetolactate synthase I/II/III large subunit: A7E78_04915; acetolactate synthase I/III small subunit: A7E78_04910.
(7) (S)-2-Aceto-2-hydroxybutanoate <=> (R)-3-Hydroxy-3-methyl-2-oxopentanoate (R05069, EC 1.1.1.86). Catalysed by ketol-acid reductoisomerase: A7E78_13360.
(8) (R)-3-Hydroxy-3-methyl-2-oxopentanoate => (R)-2,3-Dihydroxy-3-methylpentanoate. (R)-2,3-Dihydroxy-3-methylpentanoate + NADP+ <=> (R)-3-Hydroxy-3-methyl-2-oxopentanoate + NADPH + H+ (R05068, EC 1.1.1.86). Catalysed by ketol-acid reductoisomerase: A7E78_13360.
(9) (R)-2,3-Dihydroxy-3-methylpentanoate => (S)-3-Methyl-2-oxopentanoic acid. (R)-2,3-Dihydroxy-3-methylpentanoate <=> (S)-3-Methyl-2-oxopentanoic acid + H2O (R05070, EC 4.2.1.9). Catalysed by dihydroxy-acid dehydratase: A7E78_04920.
(10) (S)-3-Methyl-2-oxopentanoic acid <=> L-Isoleucine. L-Isoleucine + 2-Oxoglutarate <=> (S)-3-Methyl-2-oxopentanoic acid + L-Glutamate (R02199, EC 2.6.1.42). Catalysed by branched-chain amino acid aminotransferase: A7E78_06440, A7E78_08090.

Citrate cycle, first carbon oxidation, oxaloacetate => 2-oxoglutarate (module M00010, complete in this genome)
(1) Oxaloacetate + Acetyl-CoA => Citrate. Citrate + CoA <=> Acetyl-CoA + H2O + Oxaloacetate (R00351, EC 2.3.3.1). Catalysed by citrate synthase: A7E78_00740.
(2) Citrate => Isocitrate. Citrate <=> cis-Aconitate + H2O (R01325, EC 4.2.1.3). Catalysed by aconitate hydratase: A7E78_13550. Then: Isocitrate <=> cis-Aconitate + H2O (R01900, EC 4.2.1.3). Catalysed by aconitate hydratase: A7E78_13550. Alternatively: Citrate <=> Isocitrate (R01324, EC 4.2.1.3). Catalysed by aconitate hydratase: A7E78_13550.
(3) Isocitrate => 2-Oxoglutarate. Isocitrate + NADP+ <=> Oxalosuccinate + NADPH + H+ (R01899, EC 1.1.1.42). Catalysed by isocitrate dehydrogenase: A7E78_05905. Then: Oxalosuccinate <=> 2-Oxoglutarate + CO2 (R00268, EC 1.1.1.42). Catalysed by isocitrate dehydrogenase: A7E78_05905. Alternatively: Isocitrate + NADP+ <=> 2-Oxoglutarate + CO2 + NADPH + H+ (R00267, EC 1.1.1.42). Catalysed by isocitrate dehydrogenase: A7E78_05905.

Ornithine biosynthesis, glutamate => ornithine (module M00028, complete in this genome)
(1) L-Glutamate => N-Acetyl-L-glutamate. Acetyl-CoA + L-Glutamate <=> CoA + N-Acetyl-L-glutamate (R00259, EC 2.3.1.1). Catalysed by amino-acid N-acetyltransferase: A7E78_06675; glutamate N-acetyltransferase / amino-acid N-acetyltransferase: A7E78_06660.
(2) N-Acetyl-L-glutamate => N-Acetyl-L-glutamate 5-phosphate. ATP + N-Acetyl-L-glutamate <=> ADP + N-Acetyl-L-glutamate 5-phosphate (R02649, EC 2.7.2.8). Catalysed by acetylglutamate kinase: A7E78_13805.
(3) N-Acetyl-L-glutamate 5-phosphate => N-Acetyl-L-glutamate 5-semialdehyde. N-Acetyl-L-glutamate 5-semialdehyde + Orthophosphate + NADP+ <=> N-Acetyl-L-glutamate 5-phosphate + NADPH + H+ (R03443, EC 1.2.1.38). Catalysed by N-acetyl-gamma-glutamyl-phosphate reductase: A7E78_04845.
(4) N-Acetyl-L-glutamate 5-semialdehyde => N-Acetylornithine. N-Acetylornithine + 2-Oxoglutarate <=> N-Acetyl-L-glutamate 5-semialdehyde + L-Glutamate (R02283, EC 2.6.1.11). Catalysed by acetylornithine/N-succinyldiaminopimelate aminotransferase: A7E78_13800.
(5) N-Acetylornithine => L-Ornithine. N-Acetylornithine + L-Glutamate <=> L-Ornithine + N-Acetyl-L-glutamate (R02282, EC 2.3.1.35). Catalysed by glutamate N-acetyltransferase / amino-acid N-acetyltransferase: A7E78_06660.

Leucine biosynthesis, 2-oxoisovalerate => 2-oxoisocaproate (module M00432, complete in this genome)
(1) 3-Methyl-2-oxobutanoic acid + Acetyl-CoA => alpha-Isopropylmalate. alpha-Isopropylmalate + CoA <=> Acetyl-CoA + 3-Methyl-2-oxobutanoic acid + H2O (R01213, EC 2.3.3.13). Catalysed by 2-isopropylmalate synthase: A7E78_04890, A7E78_06000.
(2) alpha-Isopropylmalate => (2R,3S)-3-Isopropylmalate. alpha-Isopropylmalate <=> 2-Isopropylmaleate + H2O (R03968, EC 4.2.1.33). Catalysed by 3-isopropylmalate/(R)-2-methylmalate dehydratase large subunit: A7E78_04885; 3-isopropylmalate/(R)-2-methylmalate dehydratase small subunit: A7E78_04880. Then: (2R,3S)-3-Isopropylmalate <=> 2-Isopropylmaleate + H2O (R04001, EC 4.2.1.33). Catalysed by 3-isopropylmalate/(R)-2-methylmalate dehydratase large subunit: A7E78_04885; 3-isopropylmalate/(R)-2-methylmalate dehydratase small subunit: A7E78_04880.
(3) (2R,3S)-3-Isopropylmalate => 4-Methyl-2-oxopentanoate. (2R,3S)-3-Isopropylmalate + NAD+ <=> (2S)-2-Isopropyl-3-oxosuccinate + NADH + H+ (R04426, EC 1.1.1.85). Catalysed by 3-isopropylmalate dehydrogenase: A7E78_04875. Then: 4-Methyl-2-oxopentanoate + CO2 <=> (2S)-2-Isopropyl-3-oxosuccinate (R01652). Non-enzymatic.

Pyruvate oxidation, pyruvate => acetyl-CoA (module M00307, complete in this genome)
(1) Pyruvate + Thiamin diphosphate => 2-(alpha-Hydroxyethyl)thiamine diphosphate. Pyruvate + Thiamin diphosphate <=> 2-(alpha-Hydroxyethyl)thiamine diphosphate + CO2 (R00014, EC 2.2.1.6). Catalysed by acetolactate synthase I/II/III large subunit: A7E78_04915; acetolactate synthase I/III small subunit: A7E78_04910.
(2) 2-(alpha-Hydroxyethyl)thiamine diphosphate + Enzyme N6-(lipoyl)lysine => [Dihydrolipoyllysine-residue acetyltransferase] S-acetyldihydrolipoyllysine + Thiamin diphosphate. Reaction R03270. No gene is listed for this step.
(3) [Dihydrolipoyllysine-residue acetyltransferase] S-acetyldihydrolipoyllysine => Acetyl-CoA + Enzyme N6-(dihydrolipoyl)lysine. Reaction R02569. No gene is listed for this step.
- Alternative to steps 1-3: Pyruvate => Acetyl-CoA. Pyruvate + CoA + NAD+ <=> Acetyl-CoA + CO2 + NADH + H+ (R00209, EC 1.2.1.104). Catalysed by dihydrolipoyl dehydrogenase: A7E78_06010. Alternatively: 2 Reduced ferredoxin + Acetyl-CoA + CO2 + 2 H+ <=> 2 Oxidized ferredoxin + Pyruvate + CoA (R01196, EC 1.2.7.1, 1.2.7.11). Catalysed by 2-oxoglutarate/2-oxoacid ferredoxin oxidoreductase subunit alpha: A7E78_03160, A7E78_05920; 2-oxoglutarate/2-oxoacid ferredoxin oxidoreductase subunit beta: A7E78_03155, A7E78_05925; pyruvate-ferredoxin/flavodoxin oxidoreductase: A7E78_08550. Alternatively: Pyruvate + CoA + Oxidized flavodoxin <=> Acetyl-CoA + CO2 + Reduced flavodoxin (R10866, EC 1.2.8.1). Catalysed by pyruvate-ferredoxin/flavodoxin oxidoreductase: A7E78_08550.
(4) Enzyme N6-(dihydrolipoyl)lysine => Enzyme N6-(lipoyl)lysine. Enzyme N6-(dihydrolipoyl)lysine + NAD+ <=> Enzyme N6-(lipoyl)lysine + NADH + H+ (R07618, EC 1.8.1.4). Catalysed by dihydrolipoyl dehydrogenase: A7E78_06010.

Isoleucine biosynthesis, pyruvate => 2-oxobutanoate (module M00535, partly present)
(1) Pyruvate => (R)-2-Methylmalate. Reaction R07399. No gene is listed for this step.
(2) (R)-2-Methylmalate => 2-Methylmaleate. (R)-2-Methylmalate <=> 2-Methylmaleate + H2O (R03896, EC 4.2.1.35). Catalysed by 3-isopropylmalate/(R)-2-methylmalate dehydratase large subunit: A7E78_04885; 3-isopropylmalate/(R)-2-methylmalate dehydratase small subunit: A7E78_04880.
(3) 2-Methylmaleate => D-erythro-3-Methylmalate. 2-Methylmaleate + H2O <=> D-erythro-3-Methylmalate (R03898, EC 4.2.1.35). Catalysed by 3-isopropylmalate/(R)-2-methylmalate dehydratase large subunit: A7E78_04885; 3-isopropylmalate/(R)-2-methylmalate dehydratase small subunit: A7E78_04880.
(4) D-erythro-3-Methylmalate => 2-Oxobutanoate. 2-Oxobutanoate + CO2 + NADH + H+ <=> D-erythro-3-Methylmalate + NAD+ (R00994, EC 1.1.1.85). Catalysed by 3-isopropylmalate dehydrogenase: A7E78_04875.

Further reactions
- L-Aspartate => 4-Phospho-L-aspartate. ATP + L-Aspartate <=> ADP + 4-Phospho-L-aspartate (R00480, EC 2.7.2.4). Catalysed by aspartate kinase: A7E78_06005.
- 4-Phospho-L-aspartate => L-Aspartate 4-semialdehyde. L-Aspartate 4-semialdehyde + Orthophosphate + NADP+ <=> 4-Phospho-L-aspartate + NADPH + H+ (R02291, EC 1.2.1.11). Catalysed by aspartate-semialdehyde dehydrogenase: A7E78_04870.
- 2-Oxoglutarate <=> L-Glutamate. L-Alanine + 2-Oxoglutarate <=> Pyruvate + L-Glutamate (R00258, EC 2.6.1.2). Catalysed by alanine-synthesizing transaminase: A7E78_10245.
- Links 2-Oxoglutarate + L-Phenylalanine and L-Glutamate + Phenylpyruvate. L-Phenylalanine + 2-Oxoglutarate <=> Phenylpyruvate + L-Glutamate (R00694, EC 2.6.1.1). Catalysed by aspartate aminotransferase: A7E78_06405; aspartate aminotransferase: A7E78_04290.
- Links 2-Oxoglutarate + L-Tyrosine and L-Glutamate + 3-(4-Hydroxyphenyl)pyruvate. L-Tyrosine + 2-Oxoglutarate <=> 3-(4-Hydroxyphenyl)pyruvate + L-Glutamate (R00734, EC 2.6.1.1). Catalysed by aspartate aminotransferase: A7E78_06405; aspartate aminotransferase: A7E78_04290.
- 2-Oxoglutarate => Succinyl-CoA. 2 Reduced ferredoxin + Succinyl-CoA + CO2 + 2 H+ <=> 2 Oxidized ferredoxin + 2-Oxoglutarate + CoA (R01197, EC 1.2.7.11, 1.2.7.3). Catalysed by 2-oxoglutarate/2-oxoacid ferredoxin oxidoreductase subunit alpha: A7E78_03160, A7E78_05920; 2-oxoglutarate/2-oxoacid ferredoxin oxidoreductase subunit beta: A7E78_03155, A7E78_05925; 2-oxoglutarate ferredoxin oxidoreductase subunit delta: A7E78_03165, A7E78_05915; 2-oxoglutarate ferredoxin oxidoreductase subunit gamma: A7E78_03150, A7E78_05930.
- 2-Oxoglutarate => Succinyl-CoA. 2-Oxoglutarate + CoA + NAD+ <=> Succinyl-CoA + CO2 + NADH + H+ (R08549, EC 1.2.1.105). Catalysed by dihydrolipoyl dehydrogenase: A7E78_06010; 2-oxoglutarate dehydrogenase E2 component (dihydrolipoamide succinyltransferase): A7E78_12310.
- 2-Oxoadipate => Glutaryl-CoA. 2-Oxoadipate + CoA + NAD+ <=> Glutaryl-CoA + CO2 + NADH + H+ (R01933, EC 1.2.1.-). Catalysed by dihydrolipoyl dehydrogenase: A7E78_06010; 2-oxoglutarate dehydrogenase E2 component (dihydrolipoamide succinyltransferase): A7E78_12310.
- 3-Methyl-2-oxobutanoic acid => 2-Methylpropanoyl-CoA. 3-Methyl-2-oxobutanoic acid + CoA + NAD+ <=> 2-Methylpropanoyl-CoA + CO2 + NADH + H+ (R01210, EC 1.2.1.25). Catalysed by dihydrolipoyl dehydrogenase: A7E78_06010.
- 3-Methyl-2-oxobutanoic acid => 2-Methylpropanoyl-CoA. 3-Methyl-2-oxobutanoic acid + CoA + 2 Oxidized ferredoxin <=> 2-Methylpropanoyl-CoA + CO2 + 2 Reduced ferredoxin + H+ (R07160, EC 1.2.7.7). Catalysed by 2-oxoisovalerate ferredoxin oxidoreductase alpha subunit: A7E78_02855; 2-oxoisovalerate ferredoxin oxidoreductase beta subunit: A7E78_02850.
- 2-Oxobutanoate <=> (S)-2-Aminobutanoate. (S)-2-Aminobutanoate + 2-Oxoglutarate <=> 2-Oxobutanoate + L-Glutamate (R10991, EC 2.6.1.42). Catalysed by branched-chain amino acid aminotransferase: A7E78_06440, A7E78_08090.
- (S)-3-Methyl-2-oxopentanoic acid => (S)-2-Methylbutanoyl-CoA. (S)-3-Methyl-2-oxopentanoic acid + CoA + NAD+ <=> (S)-2-Methylbutanoyl-CoA + CO2 + NADH + H+ (R03171, EC 1.2.1.25). Catalysed by dihydrolipoyl dehydrogenase: A7E78_06010.
- (S)-3-Methyl-2-oxopentanoic acid => (S)-2-Methylbutanoyl-CoA. (S)-3-Methyl-2-oxopentanoic acid + CoA + 2 Oxidized ferredoxin <=> (S)-2-Methylbutanoyl-CoA + CO2 + 2 Reduced ferredoxin + H+ (R08567, EC 1.2.7.7). Catalysed by 2-oxoisovalerate ferredoxin oxidoreductase alpha subunit: A7E78_02855; 2-oxoisovalerate ferredoxin oxidoreductase beta subunit: A7E78_02850.
- Oxaloacetate <=> L-Aspartate. L-Aspartate + 2-Oxoglutarate <=> Oxaloacetate + L-Glutamate (R00355, EC 2.6.1.1). Catalysed by aspartate aminotransferase: A7E78_06405; aspartate aminotransferase: A7E78_04290.
- alpha-Isopropylmalate => (2R,3S)-3-Isopropylmalate. (2R,3S)-3-Isopropylmalate <=> alpha-Isopropylmalate (R10170, EC 4.2.1.33). Catalysed by 3-isopropylmalate/(R)-2-methylmalate dehydratase large subunit: A7E78_04885; 3-isopropylmalate/(R)-2-methylmalate dehydratase small subunit: A7E78_04880.
- (2R,3S)-3-Isopropylmalate => 4-Methyl-2-oxopentanoate. (2R,3S)-3-Isopropylmalate + NAD+ <=> 4-Methyl-2-oxopentanoate + CO2 + NADH + H+ (R10052, EC 1.1.1.85). Catalysed by 3-isopropylmalate dehydrogenase: A7E78_04875.
- 4-Methyl-2-oxopentanoate <=> L-Leucine. L-Leucine + 2-Oxoglutarate <=> 4-Methyl-2-oxopentanoate + L-Glutamate (R01090, EC 2.6.1.42). Catalysed by branched-chain amino acid aminotransferase: A7E78_06440, A7E78_08090.
- 4-Methyl-2-oxopentanoate => 3-Methylbutanoyl-CoA. 4-Methyl-2-oxopentanoate + CoA + NAD+ <=> 3-Methylbutanoyl-CoA + CO2 + NADH + H+ (R01651, EC 1.2.1.25). Catalysed by dihydrolipoyl dehydrogenase: A7E78_06010.
- 4-Methyl-2-oxopentanoate => 3-Methylbutanoyl-CoA. 4-Methyl-2-oxopentanoate + CoA + 2 Oxidized ferredoxin <=> 3-Methylbutanoyl-CoA + CO2 + 2 Reduced ferredoxin + H+ (R08566, EC 1.2.7.7). Catalysed by 2-oxoisovalerate ferredoxin oxidoreductase alpha subunit: A7E78_02855; 2-oxoisovalerate ferredoxin oxidoreductase beta subunit: A7E78_02850.
- 2-(2'-Methylthio)ethylmalic acid <=> 3-(2'-Methylthio)ethylmalic acid (R08620, EC 4.2.1.170). Catalysed by 3-isopropylmalate/(R)-2-methylmalate dehydratase large subunit: A7E78_04885.
- Links 2-Oxo-5-methylthiopentanoic acid and Homomethionine. 2-Oxo-5-methylthiopentanoic acid + L-Amino acid <=> Homomethionine + 2-Oxo acid (R08622, EC 2.6.1.-). Catalysed by branched-chain amino acid aminotransferase: A7E78_06440, A7E78_08090.
- 2-(3'-Methylthio)propylmalic acid <=> 3-(3'-Methylthio)propylmalic acid (R08624, EC 4.2.1.170). Catalysed by 3-isopropylmalate/(R)-2-methylmalate dehydratase large subunit: A7E78_04885.
- Links 2-Oxo-6-methylthiohexanoic acid and Dihomomethionine. 2-Oxo-6-methylthiohexanoic acid + L-Amino acid <=> Dihomomethionine + 2-Oxo acid (R08626, EC 2.6.1.-). Catalysed by branched-chain amino acid aminotransferase: A7E78_06440, A7E78_08090.
- 2-(4'-Methylthio)butylmalic acid <=> 3-(4'-Methylthio)butylmalic acid (R08628, EC 4.2.1.170). Catalysed by 3-isopropylmalate/(R)-2-methylmalate dehydratase large subunit: A7E78_04885.
- 2-(5'-Methylthio)pentylmalic acid <=> 3-(5'-Methylthio)pentylmalic acid (R08634, EC 4.2.1.170). Catalysed by 3-isopropylmalate/(R)-2-methylmalate dehydratase large subunit: A7E78_04885.
- 2-(6'-Methylthio)hexylmalic acid <=> 3-(6'-Methylthio)hexylmalic acid (R08641, EC 4.2.1.170). Catalysed by 3-isopropylmalate/(R)-2-methylmalate dehydratase large subunit: A7E78_04885.
- 2-(7'-Methylthio)heptylmalic acid <=> 3-(7'-Methylthio)heptylmalic acid (R08645, EC 4.2.1.170). Catalysed by 3-isopropylmalate/(R)-2-methylmalate dehydratase large subunit: A7E78_04885.

Modules complete in this genome
- Valine/isoleucine biosynthesis, pyruvate => valine / 2-oxobutanoate => isoleucine (M00019)
- Ornithine biosynthesis, glutamate => ornithine (M00028)
- Citrate cycle, first carbon oxidation, oxaloacetate => 2-oxoglutarate (M00010)
- Citrate cycle, second carbon oxidation, 2-oxoglutarate => oxaloacetate (M00011)
- Leucine biosynthesis, 2-oxoisovalerate => 2-oxoisocaproate (M00432)
- Pyruvate oxidation, pyruvate => acetyl-CoA (M00307)

Related pathways
- Citrate cycle (TCA cycle); Arginine biosynthesis; Alanine, aspartate and glutamate metabolism; Glycine, serine and threonine metabolism; Cysteine and methionine metabolism; Valine, leucine and isoleucine biosynthesis; Lysine biosynthesis; Lysine degradation; Pyruvate metabolism; Propanoate metabolism; Methane metabolism
